One subsystem of AGORA2 Escherichia coli DEC13A, a genome-scale metabolic model of Escherichia coli DEC13A, version 2.01: 6 reactions and 8 genes.

reaction | equation | compartment | EC | gene rule | PMID
Carnityl-CoA dehydratse | L-Carnitinyl-CoA <-> crotonobetainyl-CoA + H2O | cytosol | 4.2.1.149 | BE02_RS20385 or WP_001295419.1 | -
2,3-dihydroxybenzoate adenylate synthase | 2,3-Dihydroxybenzoate + ATP + H+ -> (2,3-Dihydroxybenzoyl)adenylate + Diphosphate | cytosol | 2.7.7.58 | BE02_RS17905 | -
Protein arginine iminohydrolase | L-Arginyl-Protein + H2O + H+ <-> Ammonium + Protein L-citrulline | cytosol | - | BE02_RS18240 | -
NADPH protein-disulfide oxidoreductase | NADP+ + Protein dithiol <-> H+ + NADPH + Protein disulfide | cytosol | - | BE02_RS00350 | -
triphosphoribosyl-dephospho-CoA synthase | ATP + Dephospho-CoA + H+ <-> Adenine + 2-(5-triphosphoribosyl)-3-dephospho-CoA | cytosol | - | BE02_RS09040 or WP_001295473.1 | -
Peptide-methionine thioredoxin-disulfide S-oxidoreductase | H2O + Peptide-L-methionine + Oxidized thioredoxin <-> Peptide-L-methionine (R)-S-oxide + Reduced thioredoxin | cytosol | - | BE02_RS12595 | -

Subsystem: Others